Cardiolipin Biosynthesis CL(16:1(9Z)/18:1(9Z)/20:4(5Z,8Z,11Z,14Z)/18:1(9Z)) (SMP0069167, PW070180)

Organism: Mus musculus
Category: Metabolic

Summary
Cardiolipin (CL) is an important component of the inner mitochondrial membrane where it constitutes about 20% of the total lipid composition. It is essential for the optimal function of numerous enzymes that are involved in mitochondrial energy metabolism (Wikipedia). Cardiolipin biosynthesis occurs mainly in the mitochondria, but there also exists an alternative synthesis route for CDP-diacylglycerol that takes place in the endoplasmic reticulum. This second route may supplement this pathway. All membrane-localized enzymes are coloured dark green in the image. First, dihydroxyacetone phosphate (or glycerone phosphate) from glycolysis is used by the cytosolic enzyme glycerol-3-phosphate dehydrogenase [NAD(+)] to synthesize sn-glycerol 3-phosphate. Second, the mitochondrial outer membrane enzyme glycerol-3-phosphate acyltransferase esterifies an acyl-group to the sn-1 position of sn-glycerol 3-phosphate to form 1-acyl-sn-glycerol 3-phosphate (lysophosphatidic acid or LPA). Third, the enzyme 1-acyl-sn-glycerol-3-phosphate acyltransferase converts LPA into phosphatidic acid (PA or 1,2-diacyl-sn-glycerol 3-phosphate) by esterifying an acyl-group to the sn-2 position of the glycerol backbone. PA is then transferred to the inner mitochondrial membrane to continue cardiolipin synthesis. Fourth, magnesium-dependent phosphatidate cytidylyltransferase catalyzes the conversion of PA into CDP-diacylglycerol. Fifth, CDP-diacylglycerol--glycerol-3-phosphate 3-phosphatidyltransferase synthesizes phosphatidylglycerophosphate (PGP). Sixth, phosphatidylglycerophosphatase and protein-tyrosine phosphatase dephosphorylates PGP to form phosphatidylglycerol (PG). Last, cardiolipin synthase catalyzes the synthesis of cardiolipin by transferring a phosphatidyl group from a second CDP-diacylglycerol to PG. It requires a divalent metal cation cofactor.

Reactions and transport
1. NADH + Dihydroxyacetone phosphate + Hydrogen Ion => NAD + Glycerol 3-phosphate; enzyme: Glycerol-3-phosphate dehydrogenase [NAD(+)], cytoplasmic (Gpd1)
2. Palmitoleyl-CoA + Glycerol 3-phosphate => Coenzyme A + LPA(16:1(9Z)/0:0); enzyme: Glycerol-3-phosphate acyltransferase 1, mitochondrial (Gpam)
3. LPA(16:1(9Z)/0:0) + Oleoyl-CoA => PA(16:1(9Z)/18:1(9Z)) + Coenzyme A; enzyme: 1-acyl-sn-glycerol-3-phosphate acyltransferase epsilon (Agpat5)
4. Transport: PA(16:1(9Z)/18:1(9Z)) [Mitochondrial Outer Membrane] => PA(16:1(9Z)/18:1(9Z)) [Mitochondrial Inner Membrane]
5. PA(16:1(9Z)/18:1(9Z)) + Cytidine triphosphate => Pyrophosphate + CDP-DG(16:1(9Z)/18:1(9Z)); enzyme: Phosphatidate cytidylyltransferase 2 (Cds2); EC 2.7.7.41
6. Glycerol 3-phosphate + CDP-DG(16:1(9Z)/18:1(9Z)) => Cytidine monophosphate + PGP(16:1(9Z)/18:1(9Z)); enzyme: CDP-diacylglycerol--glycerol-3-phosphate 3-phosphatidyltransferase, mitochondrial (Pgs1); EC 2.7.8.5
7. Water + PGP(16:1(9Z)/18:1(9Z)) => PG(16:1(9Z)/18:1(9Z)) + Phosphate; enzyme: Phosphatidylglycerophosphatase and protein-tyrosine phosphatase 1 (Ptpmt1)
8. CDP-DG(20:4(5Z,8Z,11Z,14Z)/18:1(9Z)) + PG(16:1(9Z)/18:1(9Z)) => Cytidine monophosphate + CL(16:1(9Z)/18:1(9Z)/20:4(5Z,8Z,11Z,14Z)/18:1(9Z)); enzyme: Cardiolipin synthase (CMP-forming) (Crls1)

Linked pathways
Glycolysis via Dihydroxyacetone phosphate

Proteins
Glycerol-3-phosphate acyltransferase 1, mitochondrial (Gpam, Q61586); Phosphatidylglycerophosphatase and protein-tyrosine phosphatase 1 (Ptpmt1, Q66GT5); CDP-diacylglycerol--glycerol-3-phosphate 3-phosphatidyltransferase, mitochondrial (Pgs1, Q8BHF7); Phosphatidate cytidylyltransferase 2 (Cds2, Q99L43); 1-acyl-sn-glycerol-3-phosphate acyltransferase epsilon (Agpat5, Q9D1E8); Cardiolipin synthase (CMP-forming) (Crls1, Q80ZM8); Glycerol-3-phosphate dehydrogenase [NAD(+)], cytoplasmic (Gpd1, P13707)

Metabolites
CDP-DG(16:1(9Z)/18:1(9Z)); CDP-DG(20:4(5Z,8Z,11Z,14Z)/18:1(9Z)); CL(16:1(9Z)/18:1(9Z)/20:4(5Z,8Z,11Z,14Z)/18:1(9Z)); Coenzyme A; Cytidine monophosphate; Cytidine triphosphate; Dihydroxyacetone phosphate; Glycerol 3-phosphate; Hydrogen Ion; LPA(16:1(9Z)/0:0); NAD; NADH; Oleoyl-CoA; PA(16:1(9Z)/18:1(9Z)); PG(16:1(9Z)/18:1(9Z)); PGP(16:1(9Z)/18:1(9Z)); Palmitoleyl-CoA; Phosphate; Pyrophosphate; Water